Lipopolysaccharide biosynthesis in an organism or community that the file does not name
Subsystem of Tepidimicrobiaceae_MAG_07_testmultiplegenomes (TheMEMOLab/SalmonMicrobialGenomeAtlas_SMGA), a genome-scale metabolic model of an organism or community that the file does not name. It holds 29 reactions.

1. 3-Deoxy-D-manno-octulosonate synthase
   D-Arabinose + Pyruvate → 3-Deoxy-D-manno-2-octulosonate  (cytosol)

2. 3-deoxy-manno-octulosonate cytidylyltransferase, EC 2.7.7.38
   CTP + 3-Deoxy-D-manno-2-octulosonate → CMP-3-deoxy-D-manno-octulosonate + Diphosphate  (cytosol)

3. 3-deoxy-D-manno-octulosonic acid transferase
   CMP-3-deoxy-D-manno-octulosonate + KDO-lipid IV(A) ⇌ CMP + H+ + KDO(2)-lipid IV(A)  (cytosol)

4. Endotoxin Synthesis (lauroyl transferase), EC 2.3.1.241
   Dodecanoyl-ACP (n-C12:0ACP) + KDO(2)-lipid IV(A) → acyl carrier protein + KDO(2)-lipid IV(A) with laurate  (cytosol)

5. Endotoxin Synthesis (myristoyl transferase), EC 2.3.1.243
   KDO(2)-lipid IV(A) with laurate + Myristoyl-ACP (n-C14:0ACP) → acyl carrier protein + KDO(2)-lipid (A)  (cytosol)

6. heptosyltransferase I (LPS core synthesis), EC 2.4
   ADP-L-glycero-D-manno-heptose + KDO(2)-lipid (A) → ADP + H+ + heptosyl-kdo2-lipidA  (cytosol)

7. heptosyltransferase II (LPS core synthesis), EC 2
   ADP-L-glycero-D-manno-heptose + heptosyl-kdo2-lipidA → ADP + H+ + heptosyl-heptosyl-kdo2-lipidA  (cytosol)

8. LPS heptose kinase I (LPS core synthesis)
   ATP + heptosyl-heptosyl-kdo2-lipidA → ADP + H+ + phospho-heptosyl-heptosyl-kdo2-lipidA  (cytosol)

9. heptosyltransferase III (LPS core synthesis)
   ADP-L-glycero-D-manno-heptose + phospho-heptosyl-heptosyl-kdo2-lipidA → ADP + H+ + heptosyl-phospho-heptosyl-heptosyl-kdo2-lipidA  (cytosol)

10. LPS heptose kinase II (LPS core synthesis)
   ATP + heptosyl-phospho-heptosyl-heptosyl-kdo2-lipidA → ADP + H+ + phospho-heptosyl-phospho-heptosyl-heptosyl-kdo2-lipidA  (cytosol)

11. 3-deoxy-D-manno-octulosonic acid transferase III (LPS core biosynthesis)
   CMP-3-deoxy-D-manno-octulosonate + phospho-heptosyl-phospho-heptosyl-heptosyl-kdo2-lipidA → CMP + H+ + kdo-phospho-heptosyl-phospho-heptosyl-heptosyl-kdo2-lipidA  (cytosol)

12. rhamnosyltransferase I (LPS core biosynthesis)
   dTDP-L-rhamnose + kdo-phospho-heptosyl-phospho-heptosyl-heptosyl-kdo2-lipidA → dTDP + H+ + inner core oligosaccharide lipid A (E coli)  (cytosol)

13. glucosyltransferase I (LPS core synthesis)
   inner core oligosaccharide lipid A (E coli) + UDPglucose → glucosyl-inner core oligosaccharide lipid A + H+ + UDP  (cytosol)

14. galactosyltransferase I (LPS core synthesis)
   glucosyl-inner core oligosaccharide lipid A + UDPglucose → galactosyl-glucosyl-inner core oligosaccharide lipid A + H+ + UDP  (cytosol)

15. glucosyltransferase II (LPS core synthesis)
   galactosyl-glucosyl-inner core oligosaccharide lipid A + UDPglucose → glucosyl-galactosyl-glucosyl-inner core oligosaccharide lipid A + H+ + UDP  (cytosol)

16. glucosyltransferase III (LPS core synthesis)
   glucosyl-galactosyl-glucosyl-inner core oligosaccharide lipid A + UDPglucose → glucosyl-glucosyl-galactosyl-glucosyl-inner core oligosaccharide lipid A + H+ + UDP  (cytosol)

17. heptosyltransferase IV (LPS core synthesis), EC 2.4.1.56
   ADP-L-glycero-D-manno-heptose + glucosyl-glucosyl-galactosyl-glucosyl-inner core oligosaccharide lipid A → ADP + core oligosaccharide lipid A + H+  (cytosol)

18. 3-deoxy-D-manno-octulosonic acid transferase, EC 2.4.99.12
   CMP-3-deoxy-D-manno-octulosonate + 2,3,23-Tetrakis(beta-hydroxymyristoyl)-D-glucosaminyl-1,6-beta-D-glucosamine 1,4-bisphosphate → CMP + H+ + KDO-lipid IV(A)  (cytosol)

19. sedoheptulose 7-phosphate isomerase (reversible)
   Sedoheptulose 7-phosphate ⇌ D-Glycero-D-manno-heptose 7-phosphate  (cytosol)

20. D-glycero-D-manno-heptose 7-phosphate kinase
   ATP + D-Glycero-D-manno-heptose 7-phosphate → ADP + D-Glycero-D-manno-heptose 1,7-bisphosphate + H+  (cytosol)

21. D-glycero-D-manno-heptose 1,7-bisphosphate phosphatase
   D-Glycero-D-manno-heptose 1,7-bisphosphate + H2O → D-Glycero-D-manno-heptose 1-phosphate + phosphate  (cytosol)

22. D-glycero-D-manno-hepose 1-phosphate adenyltransferase, EC 2.7.7.70
   ATP + D-Glycero-D-manno-heptose 1-phosphate + H+ → ADP-D-glycero-D-manno-heptose + Diphosphate  (cytosol)

23. ADP-D-glycero-D-manno-heptose epimerase, EC 5.1.3.20
   ADP-D-glycero-D-manno-heptose → ADP-L-glycero-D-manno-heptose  (cytosol)

24. dTDP-4-dehydrorhamnose reductase, reversible
   dTDP-4-dehydro-6-deoxy-L-mannose(2-) + H+ + NADPH ⇌ dTDP-L-rhamnose + NADP+  (cytosol)

25. UDP-3-O-acetylglucosamine deacetylase, EC 3.5.1.108
   H2O + UDP-3-O-(3-hydroxytetradecanoyl)-N-acetylglucosamine → Acetate + UDP-3-O-(3-hydroxytetradecanoyl)-D-glucosamine  (cytosol)

26. UDP-3-O-(3-hydroxymyristoyl)glucosamine acyltransferase, EC 2.3.1.191
   (R)-3-Hydroxytetradecanoyl-[acyl-carrier protein] + UDP-3-O-(3-hydroxytetradecanoyl)-D-glucosamine → acyl carrier protein + H+ + UDP-2,3-bis(3-hydroxytetradecanoyl)glucosamine  (cytosol)

27. Lipid A disaccaride synthase, EC 2.4.1.182
   2,3-Bis(3-hydroxytetradecanoyl)-beta-D-glucosaminyl 1-phosphate + UDP-2,3-bis(3-hydroxytetradecanoyl)glucosamine → H+ + Lipid A Disaccharide + UDP  (cytosol)

28. Tetraacyldisaccharide 4kinase, EC 2.7.1.130
   ATP + Lipid A Disaccharide → ADP + H+ + 2,3,23-Tetrakis(beta-hydroxymyristoyl)-D-glucosaminyl-1,6-beta-D-glucosamine 1,4-bisphosphate  (cytosol)

29. UDP-sugar hydrolase, EC 3.6.1.54
   H2O + UDP-2,3-bis(3-hydroxytetradecanoyl)glucosamine → 2 H+ + 2,3-Bis(3-hydroxytetradecanoyl)-beta-D-glucosaminyl 1-phosphate + UMP  (cytosol)